AGORA2 Staphylococcus aureus subsp aureus 21343: Biotin metabolism
Organism: Staphylococcus aureus subsp aureus 21343
5 reactions and 6 genes.

- L-alanine + H+ + Pimeloyl-CoA ⇌ 8-Amino-7-oxononanoate + CO2 + CoA in the cytosol. 8-amino-7-oxononanoate synthase (EC 2.3.1.47), no gene assigned.
- 8-Amino-7-oxononanoate + S-Adenosyl-L-methionine ⇌ S-Adenosyl-4-methylthio-2-oxobutanoate + 7,8-Diaminononanoate in the cytosol. adenosylmethionine-8-amino-7-oxononanoate transaminase (EC 2.6.1.62), encoded by 904773.3.2267.peg.
- ATP + CO2 + 7,8-Diaminononanoate → ADP + Dethiobiotin + 3 H+ + phosphate in the cytosol. dethiobiotin synthase (EC 6.3.3.3), encoded by 904773.3.2268.peg.
- S-Adenosyl-L-methionine + Dethiobiotin + Sulfur → Biotin + 5-Deoxyadenosine + H+ + L-methionine in the cytosol. Biotin synthase (EC 2.8.1.6), encoded by 904773.3.2266.peg.
- Holocarboxylase (biotin covalent bound to Lys residue of apoC) + ATP + Bicarbonate → ADP + Carboxybiotin-carboxyl-carrier protein + H+ + phosphate in the cytosol. biotin-carboxyl-carrier-protein:carbon-dioxide ligase (ADP-forming), encoded by SA21343_RS14180 and unknown gene and SA21343_RS16330 and SA21343_RS14175.